Model Exported from COBRA Toolbox (emilpaulitz/PCM): Pyruvate metabolism
Organism: an organism or community that the file does not name
17 reactions and 61 genes.

reaction | equation | compartment | EC | gene rule | PMID
R00343: (S)-malate:NADP+ oxidoreductase | Nicotinamide adenine dinucleotide phosphate + Malate ⇌ Nicotinamide adenine dinucleotide phosphate - reduced + Oxaloacetate + H+, proton | chloroplast | 1.1.1.82 | lcl_NC_055994.1_prot_XP_042388999.1_1652 or lcl_NC_055995.1_prot_XP_042393729.1_1775 | -
R00006: pyruvate:pyruvate acetaldehydetransferase (decarboxylating); | 2 Pyruvate + H+, proton → CO2, carbon dioxide + 2-Acetolactate | chloroplast | 2.2.1.6 | LOC121967517 or LOC122052747 | -
R00236: acetyl adenylate:CoA acetyltransferase | Coenzyme A + Acetyl adenylate ⇌ Adenosine 5-monophosphate + [FA0705] CoA 2:0 [Acetyl coenzyme A] + 2 H+, proton | chloroplast | 6.2.1.1 | LOC122020106 or LOC122023872 or lcl_NC_055990.1_prot_XP_042470398.1_3252 or lcl_NC_055991.1_prot_XP_042373767.1_3481 or lcl_NC_056002.1_prot_XP_042435180.1_2757 or lcl_NC_056003.1_prot_XP_042438213.1_725 or lcl_NC_056003.1_prot_XP_042439903.1_2984 | -
R01213: acetyl-CoA:3-methyl-2-oxobutanoate C-acetyltransferase (thioester-hydrolysing, carboxymethyl-forming); | H2O, water + [FA0705] CoA 2:0 [Acetyl coenzyme A] + 3-Methyl-2-oxobutanoate → Coenzyme A + H+, proton + alpha-Isopropylmalate | chloroplast | 2.3.3.13 | LOC122001584 or LOC122005886 or LOC122037408 | -
R00316: ATP:acetate adenylyltransferase | Adenosine 5-triphosphate + Acetate + 2 H+, proton ⇌ Diphosphate, Pyrophosphate + Acetyl adenylate | chloroplast | 6.2.1.1 | LOC122020106 or LOC122023872 or lcl_NC_055990.1_prot_XP_042470398.1_3252 or lcl_NC_055991.1_prot_XP_042373767.1_3481 or lcl_NC_056002.1_prot_XP_042435180.1_2757 or lcl_NC_056003.1_prot_XP_042438213.1_725 or lcl_NC_056003.1_prot_XP_042439903.1_2984 | -
R02320: NTP:pyruvate O2-phosphotransferase | Phosphoenolpyruvate + 2 H+, proton + NDP → Pyruvate + Nucleoside triphosphate | chloroplast | 2.7.1.40 | (At1g32440 and (lcl_NC_055986.1_prot_XP_042387355.1_3913 or lcl_NC_055986.1_prot_XP_042473652.1_1737 or lcl_NC_055987.1_prot_XP_042439296.1_1756 or lcl_NC_055987.1_prot_XP_042453314.1_3898 or lcl_NC_056000.1_prot_XP_042424599.1_678 or lcl_NC_056001.1_prot_XP_042427274.1_534)) or ((lcl_NC_055986.1_prot_XP_042387355.1_3913 or lcl_NC_055986.1_prot_XP_042473652.1_1737 or lcl_NC_055987.1_prot_XP_042439296.1_1756 or lcl_NC_055987.1_prot_XP_042453314.1_3898 or lcl_NC_056000.1_prot_XP_042424599.1_678 or lcl_NC_056001.1_prot_XP_042427274.1_534) and At5g52920) | -
R00206: ATP:pyruvate,phosphate phosphotransferase | Adenosine 5-triphosphate + Orthophosphate + Pyruvate → Diphosphate, Pyrophosphate + Adenosine 5-monophosphate + Phosphoenolpyruvate + H+, proton | chloroplast | 2.7.9.1 | lcl_NC_055986.1_prot_XP_042471789.1_1447 or lcl_NC_055987.1_prot_XP_042436906.1_1457 | -
R07618: enzyme N6-(dihydrolipoyl)lysine:NAD+ oxidoreductase | Nicotinamide adenine dinucleotide + Enzyme N6-(dihydrolipoyl)lysine ⇌ Nicotinamide adenine dinucleotide - reduced + H+, proton + Enzyme N6-(lipoyl)lysine | chloroplast | 1.8.1.4 | At1g11860 and (lcl_NC_055994.1_prot_XP_042390827.1_3747 or lcl_NC_055995.1_prot_XP_042395556.1_3843 or lcl_NC_056000.1_prot_XP_042422219.1_4885 or lcl_NC_056001.1_prot_XP_042428203.1_4630) and At2g35370 and (lcl_NC_055988.1_prot_XP_042457422.1_2152 or lcl_NC_055989.1_prot_XP_042462771.1_2204 or lcl_NC_056000.1_prot_XP_042424504.1_559 or lcl_NC_056001.1_prot_XP_042427601.1_408 or lcl_NC_056001.1_prot_XP_042427602.1_409) | -
R01736: (R)-S-Lactoylglutathione hydrolase | H2O, water + (R)-S-Lactoylglutathione ⇌ Glutathione + 2 H+, proton + (R)-Lactate | chloroplast | 3.1.2.6 | LOC122035341 | -
R02530: (R)-S-Lactoylglutathione methylglyoxal-lyase (isomerizing) | (R)-S-Lactoylglutathione ⇌ Glutathione + H+, proton + Methylglyoxal | chloroplast | 4.4.1.5 | LOC122009493 or LOC122015314 or LOC122038499 | -
R00228: acetaldehyde:NAD+ oxidoreductase (CoA-acetylating) | Nicotinamide adenine dinucleotide + Coenzyme A + Acetaldehyde ⇌ Nicotinamide adenine dinucleotide - reduced + [FA0705] CoA 2:0 [Acetyl coenzyme A] + H+, proton | chloroplast | 1.2.1.10 | - | -
R00238: acetyl-CoA:acetyl-CoA C-acetyltransferase | 2 [FA0705] CoA 2:0 [Acetyl coenzyme A] + 4 H+, proton ⇌ Coenzyme A + Acetoacetyl-CoA | chloroplast | 2.3.1.16, 2.3.1.9 | lcl_NC_056004.1_prot_XP_042441517.1_2298 or lcl_NC_056004.1_prot_XP_042441518.1_2299 or lcl_NC_056005.1_prot_XP_042444457.1_2181 or lcl_NC_056005.1_prot_XP_042444458.1_2182 or lcl_NC_056006.1_prot_XP_042447370.1_177 or lcl_NC_056007.1_prot_XP_042449815.1_173 or lcl_NC_056007.1_prot_XP_042449816.1_174 or lcl_NC_056007.1_prot_XP_042449817.1_175 | -
R00703: (S)-lactate:NAD+ oxidoreductase | Nicotinamide adenine dinucleotide + (S)-Lactate ⇌ Nicotinamide adenine dinucleotide - reduced + Pyruvate + 2 H+, proton | chloroplast | 1.1.1.27 | Potri.003G111200 or Potri.001G122400 | -
R00199: ATP:pyruvate,water phosphotransferase | H2O, water + Adenosine 5-triphosphate + Pyruvate → Orthophosphate + Adenosine 5-monophosphate + Phosphoenolpyruvate + 2 H+, proton | chloroplast | 2.7.9.2 | GRMZM2G412611_T01.CDS | -
R00344: pyruvate:carbon-dioxide ligase (ADP-forming) | Adenosine 5-triphosphate + Pyruvate + Bicarbonate → Adenosine 5-diphosphate + Orthophosphate + Oxaloacetate + H+, proton | chloroplast | 6.4.1.1 | Potri.010G183200 or Potri.008G074100 | -
R03270: 2-(alpha-Hydroxyethyl)thiamine diphosphate:lipoamide | 2-(alpha-Hydroxyethyl)thiamine diphosphate + Enzyme N6-(lipoyl)lysine ⇌ ThPP, Thiamine pyrophosphate + (R)-N6-(S8-acetyldihydrolipoyl)-L-lysine residue | chloroplast | 1.2.4.1 | LOC121967251 or LOC121981816 or LOC122010131 or LOC122052464 or lcl_NC_055990.1_prot_XP_042469930.1_2707 or lcl_NC_055991.1_prot_XP_042373289.1_2947 or lcl_NC_055994.1_prot_XP_042389139.1_1813 or lcl_NC_056000.1_prot_XP_042422494.1_5226 | -
R02164: succinate:quinone oxidoreductase | Quinone + Succinate → 2 H+, proton + Fumarate + Hydroquinone | chloroplast | 1.3.5.1 | lcl_NC_055990.1_prot_XP_042471262.1_4211 | -